A KEGG organism pathway
Organism: Enterococcus faecium ATCC 8459 = NRRL B-2354 (Prokaryotes > Bacteria > Bacilli > Enterococcus)
Projected from a reference pathway through KEGG orthologs, so not all of it need apply to this organism.

Reaction sequence 1 (genes listed for only part of it)
1) D-Ribulose 5-phosphate + Formaldehyde => D-arabino-Hex-3-ulose 6-phosphate. Reaction R05338. No gene is listed for this step.
2) D-arabino-Hex-3-ulose 6-phosphate <=> D-Fructose 6-phosphate (R05339, EC 5.3.1.27). Catalysed by 6-phospho-3-hexuloisomerase: M7W_1509.
3) D-Fructose 6-phosphate => D-Fructose 1,6-bisphosphate. ATP + D-Fructose 6-phosphate <=> ADP + D-Fructose 1,6-bisphosphate (R00756, EC 2.7.1.11). Catalysed by 6-phosphofructokinase 1: M7W_1476.
4) D-Fructose 1,6-bisphosphate <=> D-Glyceraldehyde 3-phosphate. D-Fructose 1,6-bisphosphate <=> Glycerone phosphate + D-Glyceraldehyde 3-phosphate (R01068, EC 4.1.2.13). Catalysed by fructose-bisphosphate aldolase, class II: M7W_2171, M7W_2177, M7W_536.

Further reactions
* Glycine => L-Serine. 5,10-Methylenetetrahydrofolate + Glycine + H2O <=> Tetrahydrofolate + L-Serine (R00945, EC 2.1.2.1). Catalysed by glycine hydroxymethyltransferase: M7W_2313.
* 2-Phospho-D-glycerate <=> Phosphoenolpyruvate. 2-Phospho-D-glycerate <=> Phosphoenolpyruvate + H2O (R00658, EC 4.2.1.11). Catalysed by enolase 1/2/3: M7W_937.
* Acetate <=> Acetyl phosphate. ATP + Acetate <=> ADP + Acetyl phosphate (R00315, EC 2.7.2.1). Catalysed by acetate kinase: M7W_2470.
* Acetyl phosphate <=> Acetyl-CoA. Acetyl-CoA + Orthophosphate <=> CoA + Acetyl phosphate (R00230, EC 2.3.1.8). Catalysed by phosphate acetyltransferase: M7W_840.
* D-Fructose 1,6-bisphosphate => D-Fructose 6-phosphate. D-Fructose 1,6-bisphosphate + H2O <=> D-Fructose 6-phosphate + Orthophosphate (R00762, EC 3.1.3.11). Catalysed by fructose-1,6-bisphosphatase III: M7W_906.
* 3-Phospho-D-glycerate => 3-Phosphonooxypyruvate. 3-Phospho-D-glycerate + NAD+ <=> 3-Phosphonooxypyruvate + NADH + H+ (R01513, EC 1.1.1.95). Catalysed by D-3-phosphoglycerate dehydrogenase / 2-oxoglutarate reductase: M7W_2350.
* L-Serine => 5,10-Methylenetetrahydromethanopterin. L-Serine + 5,6,7,8-Tetrahydromethanopterin <=> 5,10-Methylenetetrahydromethanopterin + Glycine + H2O (R09099, EC 2.1.2.1). Catalysed by glycine hydroxymethyltransferase: M7W_2313.
* 2-Phospho-D-glycerate <=> 3-Phospho-D-glycerate (R01518, EC 5.4.2.11). Catalysed by 2,3-bisphosphoglycerate-dependent phosphoglycerate mutase: M7W_1291, M7W_271.
* S-(Hydroxymethyl)glutathione => S-Formylglutathione. S-(Hydroxymethyl)glutathione + NAD+ <=> S-Formylglutathione + NADH + H+ (R06983, EC 1.1.1.284). Catalysed by S-(hydroxymethyl)glutathione dehydrogenase / alcohol dehydrogenase: M7W_507.

The pathway described above: Methane metabolism - Enterococcus faecium ATCC 8459 = NRRL B-2354
KEGG pathway efm00680
Class: Metabolism > Energy metabolism

Methane is metabolized principally by methanotrophs and methanogens in the global carbon cycle. Methanotrophs consume methane as the only source of carbon, while methanogens produce methane as a metabolic byproduct. Methylotrophs, which are microorganisms that can obtain energy for growth by oxidizing one-carbon compounds, such as methanol and methane, are situated between methanotrophs and methanogens. Methanogens can obtain energy for growth by converting a limited number of substrates to methane under anaerobic conditions. Three types of methanogenic pathways are known: CO2 to methane, methanol to methane, and acetate to methane. Methanogens use 2-mercaptoethanesulfonate (CoM; coenzyme M) as the terminal methyl carrier in methanogenesis and have four enzymes for CoM biosynthesis. Coenzyme B-Coenzyme M heterodisulfide reductase (Hdr), requiring for the final reaction steps of methanogenic pathway, is divided into two types: cytoplasmic HdrABC in most methanogens and membrane-bound HdrED in Methanosarcina species. In methanotrophs and methyltrophs methane is oxidized to form formaldehyde, which is at the diverging point for further oxidation to CO2 for energy source and assimilation for biosynthesis. There are three pathways that convert formaldehyde to C2 or C3 compounds: serine pathway, ribulose monophosphate pathway, and xylulose monophosphate pathway. The first two pathways are found in prokaryotes and the third is found in yeast. As a special case of methylotrophs, various amines can be used as carbon sources in trimethylamine metabolism.
